One subsystem of AGORA2 Staphylococcus aureus M1198, a genome-scale metabolic model of Staphylococcus aureus M1198, version 2.01: 3 reactions and 1 gene.

reaction | equation | compartment | EC | gene rule | PMID
Myo-Inositol 1-Phosphatase | H2O + 1D-myo-inositol 1-phosphate(2-) → myo-inositol + phosphate | cytosol | 3.1.3.25 | U73_RS05040 | -
Myo-Inositol 3-Phosphatase | H2O + 1D-myo-inositol 3-phosphate(2-) → myo-inositol + phosphate | cytosol | 3.1.3.25 | U73_RS05040 | -
Myo-Inositol 4-Phosphatase | H2O + 1D-myo-inositol 4-phosphate(2-) → myo-inositol + phosphate | cytosol | 3.1.3.25 | U73_RS05040 | -

Subsystem: Inositol phosphate metabolism